One subsystem of Bdivergens1802A (maureencarey/paradigm), a genome-scale metabolic model of an organism or community that the file does not name: 10 reactions and 7 genes.
The model file names no subsystems; reactions are grouped by the subsystem or pathway that their identifiers have in BiGG, VMH, KEGG or MetaCyc, so a group may be only a fragment of its pathway.

reaction | equation | compartment | EC | gene rule | PMID
L-methionine-R-sulfoxide reductase | L-methionine-R-sulfoxide + Reduced thioredoxin → H2O + L-Methionine + Oxidized thioredoxin | cytoplasm | 1.8.4.14 | Bdiv_021830-t42_1-p1 | -
Methionine adenosyltransferase | ATP + H2O + L-Methionine → S-Adenosyl-L-methionine + Phosphate + Diphosphate | cytoplasm | 2.5.1.6 | Bdiv_031680c-t42_1-p1 | -
Diphthine synthase | S-Adenosyl-L-methionine + 2 3 Carboxy 3 aminopropyl L histidine → S-Adenosyl-L-homocysteine + 2 3 Carboxy 3 methylammonio propyl L histidine + H+ | cytoplasm | 2.1.1.98 | Bdiv_024120c-t42_1-p1 | -
Adenosylhomocysteinase | S-Adenosyl-L-homocysteine + H2O → Adenosine + L-Homocysteine | cytoplasm | 3.3.1.1 | Bdiv_001400c-t42_1-p1 | -
Homocysteine S-methyltransferase | S-Adenosyl-L-methionine + L-Homocysteine → S-Adenosyl-L-homocysteine + H+ + L-Methionine | cytoplasm | 2.1.1.10 | - | -
Methionine adenosyltransferase, mitochondria | ATP + H2O + L-Methionine → S-Adenosyl-L-methionine + H+ + Phosphate + Diphosphate | cytoplasm | 2.5.1.6 | Bdiv_031680c-t42_1-p1 | -
DNA (cytosine-5-)-methyltransferase | S-Adenosyl-L-methionine + DNA cytosine → S-Adenosyl-L-homocysteine + DNA 5-methylcytosine + H+ | cytoplasm | 2.1.1.37 | Bdiv_000440c or Bdiv_000450c | -
L-methionine-S-oxide reductase | L-Methionine Sulfoxide + Reduced thioredoxin → H2O + L-Methionine + Oxidized thioredoxin | cytoplasm | 1.8.4.13, 1.8.4.14 | Bdiv_021830-t42_1-p1 | -
O succinylhomoserine lyase  H2S | Hydrogen sulfide + O-Succinyl-L-homoserine → L-Homocysteine + Succinate | cytoplasm | 2.5.1.-, 2.5.1.48 | - | -
O-acetyl-L-homoserine acetate-lyase | O Acetyl L homoserine + Reduced thioredoxin + Thiosulfate → Acetate + H+ + L-Homocysteine + Sulfite + Oxidized thioredoxin | cytoplasm | 2.5.1.49 | Bdiv_009640c-t42_1-p1 | -

Genes: Bdiv_031680c-t42_1-p1, Bdiv_001400c-t42_1-p1, Bdiv_021830-t42_1-p1, Bdiv_024120c-t42_1-p1, Bdiv_009640c-t42_1-p1, Bdiv_000440c, Bdiv_000450c

Subsystem: Methionine Metabolism